One subsystem of AGORA2 Escherichia coli KTE142, a genome-scale metabolic model of Escherichia coli KTE142, version 2.01: 507 reactions (part 2 of 2).

252. glycerol-3-phosphate transport in via proton symport irreversible, periplasmatic
   Glycerol 3-phosphate [periplasm] + proton [periplasm] → Glycerol 3-phosphate [cytosol] + proton [cytosol]

253. glycolate diffusion extracellular to periplasm
   glycolate [extracellular space] ⇌ glycolate [periplasm]

254. glycolate transport via proton symport, reversible, periplasmatic
   glycolate [periplasm] + proton [periplasm] ⇌ glycolate [cytosol] + proton [cytosol]

255. Gly-Cys diffusion extracellular to periplasm
   Gly-Cys [extracellular space] ⇌ Gly-Cys [periplasm]

256. Gly-Cys ABC transporter, periplasmatic
   ATP [cytosol] + Gly-Cys [periplasm] + Water [cytosol] → ADP [cytosol] + Gly-Cys [cytosol] + proton [cytosol] + hydrogenphosphate [cytosol]

257. Glycerol diffusion extracellular to periplasm
   Glycerol [extracellular space] ⇌ Glycerol [periplasm]

258. Glycerol Transport via Channel, periplasmatic
   Glycerol [cytosol] ⇌ Glycerol [periplasm]

259. Glycyl-L-glutamine diffusion extracellular to periplasm
   Glycyl-L-glutamine [extracellular space] ⇌ Glycyl-L-glutamine [periplasm]

260. Glycyl-L-glutamine transport via ABC system, periplasmatic
   ATP [cytosol] + Glycyl-L-glutamine [periplasm] + Water [cytosol] → ADP [cytosol] + Glycyl-L-glutamine [cytosol] + proton [cytosol] + hydrogenphosphate [cytosol]

261. Glycyl-L-glutamate diffusion extracellular to periplasm
   Glycyl-L-glutamate [extracellular space] ⇌ Glycyl-L-glutamate [periplasm]

262. Glycyl-L-glutamate transport via ABC system, periplasmatic
   ATP [cytosol] + Glycyl-L-glutamate [periplasm] + Water [cytosol] → ADP [cytosol] + Glycyl-L-glutamate [cytosol] + proton [cytosol] + hydrogenphosphate [cytosol]

263. Glycylleucine diffusion extracellular to periplasm
   Glycylleucine [extracellular space] ⇌ Glycylleucine [periplasm]

264. Transport of Glycylleucine by the Apical Pept1 Amino Acid Transporters, periplasmatic
   Glycylleucine [periplasm] + proton [periplasm] → Glycylleucine [cytosol] + proton [cytosol]

265. Glycyl-L-methionine diffusion extracellular to periplasm
   Glycyl-L-methionine [extracellular space] ⇌ Glycyl-L-methionine [periplasm]

266. Glycyl-L-methionine transport via ABC system, periplasmatic
   ATP [cytosol] + Glycyl-L-methionine [periplasm] + Water [cytosol] → ADP [cytosol] + Glycyl-L-methionine [cytosol] + proton [cytosol] + hydrogenphosphate [cytosol]

267. Glycylphenylalanine diffusion extracellular to periplasm
   Glycylphenylalanine [extracellular space] ⇌ Glycylphenylalanine [periplasm]

268. Glycyl-L-phenylalanine transport via ABC system, periplasmatic
   ATP [cytosol] + Glycylphenylalanine [periplasm] + Water [cytosol] → ADP [cytosol] + Glycylphenylalanine [cytosol] + proton [cytosol] + hydrogenphosphate [cytosol]

269. Glycylproline diffusion extracellular to periplasm
   Glycylproline [extracellular space] ⇌ Glycylproline [periplasm]

270. Glycyl-L-proline transport via ABC system, periplasmatic
   ATP [cytosol] + Glycylproline [periplasm] + Water [cytosol] → ADP [cytosol] + Glycylproline [cytosol] + proton [cytosol] + hydrogenphosphate [cytosol]

271. Glycyl-L-tyrosine diffusion extracellular to periplasm
   Glycyl-L-tyrosine [extracellular space] ⇌ Glycyl-L-tyrosine [periplasm]

272. Glycyl-L-tyrosine transport via ABC system, periplasmatic
   ATP [cytosol] + Glycyl-L-tyrosine [periplasm] + Water [cytosol] → ADP [cytosol] + Glycyl-L-tyrosine [cytosol] + proton [cytosol] + hydrogenphosphate [cytosol]

273. Glycine diffusion extracellular to periplasm
   Glycine [extracellular space] ⇌ Glycine [periplasm]

274. Glycine Reversible Transport via Proton Symport, periplasmatic
   Glycine [periplasm] + proton [periplasm] ⇌ Glycine [cytosol] + proton [cytosol]

275. Guanosine diffusion extracellular to periplasm
   Guanosine [extracellular space] ⇌ Guanosine [periplasm]

276. Guanosine Transport in via Proton Symport Reversible, periplasmatic
   Guanosine [periplasm] + proton [periplasm] ⇌ Guanosine [cytosol] + proton [cytosol]

277. Water diffusion extracellular to periplasm
   Water [extracellular space] ⇌ Water [periplasm]

278. H2O Transport via Diffusion, periplasmatic
   Water [periplasm] ⇌ Water [cytosol]

279. hydrogen transport, periplasmatic
   Hydrogen [cytosol] ⇌ Hydrogen [periplasm]

280. Hydrogen diffusion extracellular to periplasm
   Hydrogen [extracellular space] ⇌ Hydrogen [periplasm]

281. Hexadecanoate (n-C16:0) diffusion extracellular to periplasm
   Hexadecanoate (n-C16:0) [extracellular space] ⇌ Hexadecanoate (n-C16:0) [periplasm]

282. Hexadecanoate transport via proton symport, periplasmatic
   proton [periplasm] + Hexadecanoate (n-C16:0) [periplasm] → proton [cytosol] + Hexadecanoate (n-C16:0) [cytosol]

283. hexanesulfonate diffusion extracellular to periplasm
   hexanesulfonate [extracellular space] ⇌ hexanesulfonate [periplasm]

284. hexanesulfonate transport via ABC system, periplasmatic
   ATP [cytosol] + Water [cytosol] + hexanesulfonate [periplasm] → ADP [cytosol] + proton [cytosol] + hexanesulfonate [cytosol] + hydrogenphosphate [cytosol]

285. Mercury (Hg+2) ABC transporter, periplasmatic
   ATP [cytosol] + Water [cytosol] + Hg2+ [cytosol] → ADP [cytosol] + proton [cytosol] + Hg2+ [periplasm] + hydrogenphosphate [cytosol]

286. Hg2+ diffusion extracellular to periplasm
   Hg2+ [extracellular space] ⇌ Hg2+ [periplasm]

287. L-histidine diffusion extracellular to periplasm
   L-histidine [extracellular space] ⇌ L-histidine [periplasm]

288. Transport of L-Histidine by Y+ Transporter, periplasmatic
   L-histidine [cytosol] ⇌ L-histidine [periplasm]

289. L-histidine transport via ABC system, periplasmatic, EC 3.6.3.21
   ATP [cytosol] + Water [cytosol] + L-histidine [periplasm] → ADP [cytosol] + proton [cytosol] + L-histidine [cytosol] + hydrogenphosphate [cytosol]

290. L histidine transport in via proton symport, periplasmatic
   proton [periplasm] + L-histidine [periplasm] → proton [cytosol] + L-histidine [cytosol]

291. Hypoxanthine diffusion extracellular to periplasm
   Hypoxanthine [extracellular space] ⇌ Hypoxanthine [periplasm]

292. Hypoxanthine transport irreversible, periplasmatic
   Hypoxanthine [periplasm] → Hypoxanthine [cytosol]

293. proton diffusion extracellular to periplasm
   proton [extracellular space] ⇌ proton [periplasm]

294. L-Idonate diffusion extracellular to periplasm
   L-Idonate [extracellular space] ⇌ L-Idonate [periplasm]

295. L-idonate transport via proton symport, reversible, periplasmatic, EC 3.6.3
   proton [periplasm] + L-Idonate [periplasm] ⇌ proton [cytosol] + L-Idonate [cytosol]

296. L-isoleucine diffusion extracellular to periplasm
   L-isoleucine [extracellular space] ⇌ L-isoleucine [periplasm]

297. L-isoleucine transport via ABC system, periplasmatic
   ATP [cytosol] + Water [cytosol] + L-isoleucine [periplasm] → ADP [cytosol] + proton [cytosol] + L-isoleucine [cytosol] + hydrogenphosphate [cytosol]

298. L-isoleucine reversible transport via proton symport, periplasmatic
   proton [periplasm] + L-isoleucine [periplasm] ⇌ proton [cytosol] + L-isoleucine [cytosol]

299. indole-3-acetate diffusion extracellular to periplasm
   indole-3-acetate [extracellular space] ⇌ indole-3-acetate [periplasm]

300. Indole-3-acetate transport in via proton symport reversible, periplasmatic
   proton [periplasm] + indole-3-acetate [periplasm] ⇌ proton [cytosol] + indole-3-acetate [cytosol]

301. Indole diffusion extracellular to periplasm
   Indole [extracellular space] ⇌ Indole [periplasm]

302. Indole transport via proton symport, reversible, periplasmatic
   proton [periplasm] + Indole [periplasm] ⇌ proton [cytosol] + Indole [cytosol]

303. Inosine diffusion extracellular to periplasm
   Inosine [extracellular space] ⇌ Inosine [periplasm]

304. Inosine Transport in via Proton Symport, Reversible, periplasmatic
   proton [periplasm] + Inosine [periplasm] ⇌ proton [cytosol] + Inosine [cytosol]

305. Isethionic acid diffusion extracellular to periplasm
   Isethionic acid [extracellular space] ⇌ Isethionic acid [periplasm]

306. isethionate transport via ABC system, periplasmatic
   ATP [cytosol] + Water [cytosol] + Isethionic acid [periplasm] → ADP [cytosol] + proton [cytosol] + Isethionic acid [cytosol] + hydrogenphosphate [cytosol]

307. Isoniazid diffusion extracellular to periplasm
   Isoniazid [extracellular space] ⇌ Isoniazid [periplasm]

308. Isoniazid permease, periplasmatic
   Isoniazid [periplasm] ⇌ Isoniazid [cytosol]

309. potassium diffusion extracellular to periplasm
   potassium [extracellular space] ⇌ potassium [periplasm]

310. potassium transport via uniport reversible (facilitated diffusion), periplasmatic
   potassium [periplasm] ⇌ potassium [cytosol]

311. potassium proton antiporter irreversible, periplasmatic
   proton [periplasm] + potassium [cytosol] → proton [cytosol] + potassium [periplasm]

312. Lactulose diffusion extracellular to periplasm
   Lactulose [extracellular space] ⇌ Lactulose [periplasm]

313. Lactulose transport via proton symport, periplasmatic
   proton [periplasm] + Lactulose [periplasm] ⇌ proton [cytosol] + Lactulose [cytosol]

314. D-lactate diffusion extracellular to periplasm
   D-lactate [extracellular space] ⇌ D-lactate [periplasm]

315. D-Lactate Transport via Proton Symport, periplasmatic
   proton [periplasm] + D-lactate [periplasm] ⇌ proton [cytosol] + D-lactate [cytosol]

316. L-lactate diffusion extracellular to periplasm
   L-lactate [extracellular space] ⇌ L-lactate [periplasm]

317. L-Lactate Reversible Transport via Proton Symport, periplasmatic
   proton [periplasm] + L-lactate [periplasm] ⇌ proton [cytosol] + L-lactate [cytosol]

318. Lactose diffusion extracellular to periplasm
   Lactose [extracellular space] ⇌ Lactose [periplasm]

319. lactose transport via ABC system (import), periplasmatic
   ATP [cytosol] + Water [cytosol] + Lactose [periplasm] → ADP [cytosol] + proton [cytosol] + Lactose [cytosol] + hydrogenphosphate [cytosol]

320. Lactose transport via proton symport, periplasmatic
   proton [periplasm] + Lactose [periplasm] ⇌ proton [cytosol] + Lactose [cytosol]

321. L-cysteate(1-) diffusion extracellular to periplasm
   L-cysteate(1-) [extracellular space] ⇌ L-cysteate(1-) [periplasm]

322. L-cysteate transport via ABC system, periplasmatic
   L-cysteate(1-) [periplasm] + ATP [cytosol] + Water [cytosol] → L-cysteate(1-) [cytosol] + ADP [cytosol] + proton [cytosol] + hydrogenphosphate [cytosol]

323. L-leucine diffusion extracellular to periplasm
   L-leucine [extracellular space] ⇌ L-leucine [periplasm]

324. L-leucine transport via ABC system, periplasmatic
   ATP [cytosol] + Water [cytosol] + L-leucine [periplasm] → ADP [cytosol] + proton [cytosol] + L-leucine [cytosol] + hydrogenphosphate [cytosol]

325. L-leucine reversible transport via proton symport, periplasmatic
   proton [periplasm] + L-leucine [periplasm] ⇌ proton [cytosol] + L-leucine [cytosol]

326. Glycodeoxycholic Acid diffusion extracellular to periplasm
   Glycodeoxycholic Acid [extracellular space] ⇌ Glycodeoxycholic Acid [periplasm]

327. Maltohexaose diffusion extracellular to periplasm
   Maltohexaose [extracellular space] ⇌ Maltohexaose [periplasm]

328. maltohexaose transport via ABC system, periplasmatic
   ATP [cytosol] + Water [cytosol] + Maltohexaose [periplasm] → ADP [cytosol] + proton [cytosol] + Maltohexaose [cytosol] + hydrogenphosphate [cytosol]

329. maltotriose diffusion extracellular to periplasm
   maltotriose [extracellular space] ⇌ maltotriose [periplasm]

330. Maltotriose transport via ABC system, periplasmatic, EC 3.6.3
   ATP [cytosol] + Water [cytosol] + maltotriose [periplasm] → ADP [cytosol] + proton [cytosol] + maltotriose [cytosol] + hydrogenphosphate [cytosol]

331. Maltose diffusion extracellular to periplasm
   Maltose [extracellular space] ⇌ Maltose [periplasm]

332. maltose transport via ABC system, periplasmatic, EC 3.6.3.19
   ATP [cytosol] + Water [cytosol] + Maltose [periplasm] → ADP [cytosol] + proton [cytosol] + Maltose [cytosol] + hydrogenphosphate [cytosol]

333. maltose transport via PEP:Pyr PTS, periplasmatic
   Maltose [periplasm] + Phosphoenolpyruvate [cytosol] → Maltose 6-phosphate [cytosol] + Pyruvate [cytosol]

334. (S)-malate(2-) diffusion extracellular to periplasm
   L-malate [extracellular space] ⇌ L-malate [periplasm]

335. Malate transport via proton symport (2 H), periplasmatic
   2 proton [periplasm] + L-malate [periplasm] → 2 proton [cytosol] + L-malate [cytosol]

336. L-malate reversible transport via proton symport, periplasmatic
   proton [periplasm] + L-malate [periplasm] ⇌ proton [cytosol] + L-malate [cytosol]

337. D-Mannose 6-phosphate diffusion extracellular to periplasm
   D-Mannose 6-phosphate [extracellular space] ⇌ D-Mannose 6-phosphate [periplasm]

338. Mannose-6-phosphate transport via phosphate antiport, periplasmatic
   D-Mannose 6-phosphate [periplasm] + 2 hydrogenphosphate [cytosol] → D-Mannose 6-phosphate [cytosol] + 2 hydrogenphosphate [periplasm]

339. mannotriose (beta-1,4) diffusion extracellular to periplasm
   mannotriose (beta-1,4) [extracellular space] ⇌ mannotriose (beta-1,4) [periplasm]

340. mannotriose transport via ABC transporter, periplasmatic
   ATP [cytosol] + Water [cytosol] + mannotriose (beta-1,4) [periplasm] → ADP [cytosol] + proton [cytosol] + mannotriose (beta-1,4) [cytosol] + hydrogenphosphate [cytosol]

341. D-Mannose diffusion extracellular to periplasm
   D-Mannose [extracellular space] ⇌ D-Mannose [periplasm]

342. mannose transport via ABC transporter, periplasmatic
   ATP [cytosol] + Water [cytosol] + D-Mannose [periplasm] → ADP [cytosol] + proton [cytosol] + D-Mannose [cytosol] + hydrogenphosphate [cytosol]

343. D-mannose transport via PEP:Pyr PTS, periplasmatic
   D-Mannose [periplasm] + Phosphoenolpyruvate [cytosol] → D-Mannose 6-phosphate [cytosol] + Pyruvate [cytosol]

344. Melibiose diffusion extracellular to periplasm
   Melibiose [extracellular space] ⇌ Melibiose [periplasm]

345. Melibiose transport in via symport, reversible, periplasmatic
   proton [periplasm] + Melibiose [periplasm] ⇌ proton [cytosol] + Melibiose [cytosol]

346. methanol diffusion extracellular to periplasm
   methanol [extracellular space] ⇌ methanol [periplasm]

347. Methanol Diffusion, periplasmatic
   methanol [periplasm] ⇌ methanol [cytosol]

348. L-methionyl-L-alanine diffusion extracellular to periplasm
   L-methionyl-L-alanine [extracellular space] ⇌ L-methionyl-L-alanine [periplasm]

349. L-methionyl-L-alanine transport via ABC system, periplasmatic
   ATP [cytosol] + Water [cytosol] + L-methionyl-L-alanine [periplasm] → ADP [cytosol] + proton [cytosol] + L-methionyl-L-alanine [cytosol] + hydrogenphosphate [cytosol]

350. L-methionine-R-sulfoxide diffusion extracellular to periplasm
   L-methionine-R-sulfoxide [extracellular space] ⇌ L-methionine-R-sulfoxide [periplasm]

351. L-methionine R-oxide transport via ABC system, periplasmatic
   ATP [cytosol] + Water [cytosol] + L-methionine-R-sulfoxide [periplasm] → ADP [cytosol] + proton [cytosol] + L-methionine-R-sulfoxide [cytosol] + hydrogenphosphate [cytosol]

352. L-Methionine Sulfoxide diffusion extracellular to periplasm
   L-Methionine Sulfoxide [extracellular space] ⇌ L-Methionine Sulfoxide [periplasm]

353. L-methionine S-oxide transport via ABC system, periplasmatic
   ATP [cytosol] + Water [cytosol] + L-Methionine Sulfoxide [periplasm] → ADP [cytosol] + proton [cytosol] + L-Methionine Sulfoxide [cytosol] + hydrogenphosphate [cytosol]

354. D-Methionine diffusion extracellular to periplasm
   D-Methionine [extracellular space] ⇌ D-Methionine [periplasm]

355. D-methionine transport via ABC system, periplasmatic
   ATP [cytosol] + Water [cytosol] + D-Methionine [periplasm] → ADP [cytosol] + proton [cytosol] + D-Methionine [cytosol] + hydrogenphosphate [cytosol]

356. L-methionine diffusion extracellular to periplasm
   L-methionine [extracellular space] ⇌ L-methionine [periplasm]

357. magnesium diffusion extracellular to periplasm
   magnesium [extracellular space] ⇌ magnesium [periplasm]

358. magnesium transport via ABC system, periplasmatic
   ATP [cytosol] + Water [cytosol] + magnesium [periplasm] → ADP [cytosol] + proton [cytosol] + magnesium [cytosol] + hydrogenphosphate [cytosol]

359. magnesium transport in/out via permease (no H+), periplasmatic
   magnesium [cytosol] ⇌ magnesium [periplasm]

360. Menaquinone Secretion/ Uptake (Menaquinone 8), periplasmatic
   Menaquinone 8 [cytosol] ⇌ Menaquinone 8 [periplasm]

361. Menaquinone 8 diffusion extracellular to periplasm
   Menaquinone 8 [extracellular space] ⇌ Menaquinone 8 [periplasm]

362. Mn2+ diffusion extracellular to periplasm
   Mn2+ [extracellular space] ⇌ Mn2+ [periplasm]

363. manganese transport in via proton symport, periplasmatic
   proton [periplasm] + Mn2+ [periplasm] → proton [cytosol] + Mn2+ [cytosol]

364. D-Mannitol diffusion extracellular to periplasm
   D-Mannitol [extracellular space] ⇌ D-Mannitol [periplasm]

365. mannitol transport via PEP:Pyr PTS, periplasmatic
   D-Mannitol [periplasm] + Phosphoenolpyruvate [cytosol] → D-Mannitol 1-phosphate [cytosol] + Pyruvate [cytosol]

366. 3-(n-Morpholino)Propanesulfonic Acid diffusion extracellular to periplasm
   3-(n-Morpholino)Propanesulfonic Acid [extracellular space] ⇌ 3-(n-Morpholino)Propanesulfonic Acid [periplasm]

367. MOPS transport via ABC system, periplasmatic
   ATP [cytosol] + Water [cytosol] + 3-(n-Morpholino)Propanesulfonic Acid [periplasm] → ADP [cytosol] + proton [cytosol] + 3-(n-Morpholino)Propanesulfonic Acid [cytosol] + hydrogenphosphate [cytosol]

368. Menaquinone 7 secretion, periplasmatic
   Menaquinone 7 [cytosol] → Menaquinone 7 [periplasm]

369. Menaquinone 7 diffusion extracellular to periplasm
   Menaquinone 7 [extracellular space] ⇌ Menaquinone 7 [periplasm]

370. methanesulfonate diffusion extracellular to periplasm
   methanesulfonate [extracellular space] ⇌ methanesulfonate [periplasm]

371. methanesulfonate transport via ABC system (periplasm), periplasmatic
   ATP [cytosol] + Water [cytosol] + methanesulfonate [periplasm] → ADP [cytosol] + proton [cytosol] + methanesulfonate [cytosol] + hydrogenphosphate [cytosol]

372. Transport of Thf, Extracellular , periplasmatic
   5-Methyltetrahydrofolate [cytosol] → 5-Methyltetrahydrofolate [periplasm]

373. Sodium diffusion extracellular to periplasm
   Sodium [extracellular space] ⇌ Sodium [periplasm]

374. Nicotinic acid transport by proton symport reversible, periplasmatic
   proton [cytosol] + Nicotinate [cytosol] ⇌ proton [periplasm] + Nicotinate [periplasm]

375. Nicotinate diffusion extracellular to periplasm
   Nicotinate [extracellular space] ⇌ Nicotinate [periplasm]

376. Sodium Proton Antiporter (H:Na Is 1:1), periplasmatic
   proton [periplasm] + Sodium [cytosol] ⇌ proton [cytosol] + Sodium [periplasm]

377. Nicotinamide transport by proton symport reversible, periplasmatic
   proton [cytosol] + Nicotinamide [cytosol] ⇌ proton [periplasm] + Nicotinamide [periplasm]

378. Nicotinamide diffusion extracellular to periplasm
   Nicotinamide [extracellular space] ⇌ Nicotinamide [periplasm]

379. Nitrosochloramphenicol diffusion extracellular to periplasm
   Nitrosochloramphenicol [extracellular space] ⇌ Nitrosochloramphenicol [periplasm]

380. Transport of Ammonium ion, periplasmatic
   Ammonium [periplasm] ⇌ Ammonium [cytosol]

381. Ammonium diffusion extracellular to periplasm
   Ammonium [extracellular space] ⇌ Ammonium [periplasm]

382. NMN diffusion extracellular to periplasm
   NMN [extracellular space] ⇌ NMN [periplasm]

383. NMN permease, periplasmatic
   NMN [periplasm] → NMN [cytosol]

384. Nitrite diffusion extracellular to periplasm
   Nitrite [extracellular space] ⇌ Nitrite [periplasm]

385. nitrite transport in via proton symport, irreversible, periplasmatic
   proton [periplasm] + Nitrite [periplasm] → proton [cytosol] + Nitrite [cytosol]

386. nitrate transport in via nitrite antiport, periplasmatic
   Nitrite [cytosol] + Nitrate [periplasm] → Nitrite [periplasm] + Nitrate [cytosol]

387. Nitrate diffusion extracellular to periplasm
   Nitrate [extracellular space] ⇌ Nitrate [periplasm]

388. nitrate transport via ABC system, periplasmatic, EC 3.6.3.26
   ATP [cytosol] + Water [cytosol] + Nitrate [periplasm] → ADP [cytosol] + proton [cytosol] + Nitrate [cytosol] + hydrogenphosphate [cytosol]

389. nitrate transport in via proton symport, periplasmatic
   proton [periplasm] + Nitrate [periplasm] → proton [cytosol] + Nitrate [cytosol]

390. Nitrazepam, Benzalin, Neozepam diffusion extracellular to periplasm
   Nitrazepam, Benzalin, Neozepam [extracellular space] ⇌ Nitrazepam, Benzalin, Neozepam [periplasm]

391. O2 transport in via diffusion, periplasmatic
   O2 [periplasm] → O2 [cytosol]

392. O2 diffusion extracellular to periplasm
   O2 [extracellular space] ⇌ O2 [periplasm]

393. octadecanoate (n-C18:0) diffusion extracellular to periplasm
   octadecanoate (n-C18:0) [extracellular space] ⇌ octadecanoate (n-C18:0) [periplasm]

394. Octadecanoate transport via proton symport, periplasmatic
   proton [periplasm] + octadecanoate (n-C18:0) [periplasm] → proton [cytosol] + octadecanoate (n-C18:0) [cytosol]

395. Oxalate secretion by diffusion, periplasmatic
   oxalate(2-) [cytosol] → oxalate(2-) [periplasm]

396. oxalate(2-) diffusion extracellular to periplasm
   oxalate(2-) [extracellular space] ⇌ oxalate(2-) [periplasm]

397. phenylacetate diffusion extracellular to periplasm
   phenylacetate [extracellular space] ⇌ phenylacetate [periplasm]

398. phenylacetate transport in via proton symporter, periplasmatic
   proton [periplasm] + phenylacetate [periplasm] ⇌ proton [cytosol] + phenylacetate [cytosol]

399. Lead diffusion extracellular to periplasm
   Lead [extracellular space] ⇌ Lead [periplasm]

400. Lead (Pb+2) ABC transporter, periplasmatic
   ATP [cytosol] + Water [cytosol] + Lead [cytosol] → ADP [cytosol] + proton [cytosol] + Lead [periplasm] + hydrogenphosphate [cytosol]

401. p-Cresol diffusion extracellular to periplasm
   p-Cresol [extracellular space] ⇌ p-Cresol [periplasm]

402. p-cresol transport via proton symport, periplasmatic
   proton [periplasm] + p-Cresol [periplasm] ⇌ proton [cytosol] + p-Cresol [cytosol]

403. Protoheme diffusion extracellular to periplasm
   Protoheme [extracellular space] ⇌ Protoheme [periplasm]

404. Heme transport via ABC system, periplasmatic
   ATP [cytosol] + Water [cytosol] + Protoheme [periplasm] → ADP [cytosol] + proton [cytosol] + Protoheme [cytosol] + hydrogenphosphate [cytosol]

405. L-phenylalanine diffusion extracellular to periplasm
   L-phenylalanine [extracellular space] ⇌ L-phenylalanine [periplasm]

406. L-phenylalanine transport via proton symport, periplasmatic
   proton [periplasm] + L-phenylalanine [periplasm] → proton [cytosol] + L-phenylalanine [cytosol]

407. Transport of L-Phenylalanine  via Diffusion, periplasmatic
   L-phenylalanine [periplasm] ⇌ L-phenylalanine [cytosol]

408. Pimelate diffusion extracellular to periplasm
   Pimelate [extracellular space] ⇌ Pimelate [periplasm]

409. pimelate transport via diffusion, reversible, periplasmatic
   Pimelate [periplasm] ⇌ Pimelate [cytosol]

410. phosphate transport via ABC system, periplasmatic
   ATP [cytosol] + Water [cytosol] + hydrogenphosphate [periplasm] → ADP [cytosol] + proton [cytosol] + 2 hydrogenphosphate [cytosol]

411. PIt6b irreversible, periplasmatic
   proton [periplasm] + hydrogenphosphate [periplasm] → proton [cytosol] + hydrogenphosphate [cytosol]

412. PIt7ir, periplasmatic
   3 Sodium [periplasm] + hydrogenphosphate [periplasm] → 3 Sodium [cytosol] + hydrogenphosphate [cytosol]

413. hydrogenphosphate diffusion extracellular to periplasm
   hydrogenphosphate [extracellular space] ⇌ hydrogenphosphate [periplasm]

414. (R)-Pantothenate diffusion extracellular to periplasm
   (R)-Pantothenate [extracellular space] ⇌ (R)-Pantothenate [periplasm]

415. Pantothenate sodium symporter, periplasmatic
   Sodium [periplasm] + (R)-Pantothenate [periplasm] → Sodium [cytosol] + (R)-Pantothenate [cytosol]

416. Propionate transport via proton symport reversible, periplasmatic
   proton [cytosol] + Propionate [cytosol] ⇌ proton [periplasm] + Propionate [periplasm]

417. propionate diffusion extracellular to periplasm
   Propionate [extracellular space] ⇌ Propionate [periplasm]

418. Diphosphate exporter, periplasmatic
   Diphosphate [cytosol] → Diphosphate [periplasm]

419. Diphosphate diffusion extracellular to periplasm
   Diphosphate [extracellular space] ⇌ Diphosphate [periplasm]

420. Phenylpropanoate diffusion extracellular to periplasm
   Phenylpropanoate [extracellular space] ⇌ Phenylpropanoate [periplasm]

421. 3-phenylpropionate transport via proton symport, reversible, periplasmatic
   proton [periplasm] + Phenylpropanoate [periplasm] ⇌ proton [cytosol] + Phenylpropanoate [cytosol]

422. L-proline diffusion extracellular to periplasm
   L-proline [extracellular space] ⇌ L-proline [periplasm]

423. Transport of Proline via Pat4, periplasmatic
   L-proline [periplasm] ⇌ L-proline [cytosol]

424. L-proline transport via ABC system, periplasmatic
   ATP [cytosol] + Water [cytosol] + L-proline [periplasm] → ADP [cytosol] + proton [cytosol] + hydrogenphosphate [cytosol] + L-proline [cytosol]

425. L proline transport in via proton symport, periplasmatic
   proton [periplasm] + L-proline [periplasm] → proton [cytosol] + L-proline [cytosol]

426. Na+/Proline-L Symporter, periplasmatic
   Sodium [periplasm] + L-proline [periplasm] → Sodium [cytosol] + L-proline [cytosol]

427. Pyridoxamine diffusion extracellular to periplasm
   Pyridoxamine [extracellular space] ⇌ Pyridoxamine [periplasm]

428. Pyridoxamine transport via ECF transporter, periplasmatic
   ATP [cytosol] + Water [cytosol] + Pyridoxamine [periplasm] → ADP [cytosol] + proton [cytosol] + hydrogenphosphate [cytosol] + Pyridoxamine [cytosol]

429. Pyridoxine diffusion extracellular to periplasm
   Pyridoxine [extracellular space] ⇌ Pyridoxine [periplasm]

430. Pyridoxine transport via ECF transporter, periplasmatic
   ATP [cytosol] + Water [cytosol] + Pyridoxine [periplasm] → ADP [cytosol] + proton [cytosol] + hydrogenphosphate [cytosol] + Pyridoxine [cytosol]

431. Pyridoxal diffusion extracellular to periplasm
   Pyridoxal [extracellular space] ⇌ Pyridoxal [periplasm]

432. Pyridoxal transport via ECF transporter, periplasmatic
   ATP [cytosol] + Water [cytosol] + Pyridoxal [periplasm] → ADP [cytosol] + proton [cytosol] + hydrogenphosphate [cytosol] + Pyridoxal [cytosol]

433. R406 diffusion extracellular to periplasm
   R406 [extracellular space] ⇌ R406 [periplasm]

434. R788 (Fostamatinib) diffusion extracellular to periplasm
   R788 (Fostamatinib) [extracellular space] ⇌ R788 (Fostamatinib) [periplasm]

435. Riboflavin diffusion extracellular to periplasm
   Riboflavin [extracellular space] ⇌ Riboflavin [periplasm]

436. riboflavin transport in via proton symport reversible, periplasmatic
   proton [periplasm] + Riboflavin [periplasm] ⇌ proton [cytosol] + Riboflavin [cytosol]

437. D-ribose diffusion extracellular to periplasm
   D-ribose [extracellular space] ⇌ D-ribose [periplasm]

438. D-ribose transport via ABC system, periplasmatic, EC 3.6.3.17
   ATP [cytosol] + Water [cytosol] + D-ribose [periplasm] → ADP [cytosol] + proton [cytosol] + hydrogenphosphate [cytosol] + D-ribose [cytosol]

439. D-ribose transport out via ABC system, periplasmatic
   ATP [cytosol] + Water [cytosol] + D-ribose [cytosol] → ADP [cytosol] + proton [cytosol] + hydrogenphosphate [cytosol] + D-ribose [periplasm]

440. L-Rhamnose diffusion extracellular to periplasm
   L-Rhamnose [extracellular space] ⇌ L-Rhamnose [periplasm]

441. L-rhamnose transport via proton symport, periplasmatic
   proton [periplasm] + L-Rhamnose [periplasm] ⇌ proton [cytosol] + L-Rhamnose [cytosol]

442. Salicin diffusion extracellular to periplasm
   Salicin [extracellular space] ⇌ Salicin [periplasm]

443. salicin transport via PEP:Pyr PTS, periplasmatic
   Phosphoenolpyruvate [cytosol] + Salicin [periplasm] → Pyruvate [cytosol] + Salicin 6-phosphate [cytosol]

444. D-glucitol diffusion extracellular to periplasm
   D-glucitol [extracellular space] ⇌ D-glucitol [periplasm]

445. D sorbitol transport via PEPPyr PTS, periplasmatic
   Phosphoenolpyruvate [cytosol] + D-glucitol [periplasm] → Pyruvate [cytosol] + D-Sorbitol 6-phosphate [cytosol]

446. D-serine diffusion extracellular to periplasm
   D-serine [extracellular space] ⇌ D-serine [periplasm]

447. d_Serine transport via proton symport, periplasmatic
   proton [periplasm] + D-serine [periplasm] ⇌ proton [cytosol] + D-serine [cytosol]

448. L-serine diffusion extracellular to periplasm
   L-serine [extracellular space] ⇌ L-serine [periplasm]

449. Major Facilitator (Mfs) Tcdb:2.A.18.8.1, periplasmatic
   proton [periplasm] + L-serine [periplasm] → proton [cytosol] + L-serine [cytosol]

450. Major Facilitator (Mfs) Tcdb:2.A.1.44.1, periplasmatic
   L-serine [periplasm] ⇌ L-serine [cytosol]

451. Siroheme diffusion extracellular to periplasm
   Siroheme [extracellular space] ⇌ Siroheme [periplasm]

452. Siroheme transport via ABC system, periplasmatic
   ATP [cytosol] + Water [cytosol] + Siroheme [periplasm] → ADP [cytosol] + proton [cytosol] + hydrogenphosphate [cytosol] + Siroheme [cytosol]

453. sulfate diffusion extracellular to periplasm
   sulfate [extracellular space] ⇌ sulfate [periplasm]

454. sulfate transport in via proton symport, periplasmatic
   proton [periplasm] + sulfate [periplasm] ⇌ proton [cytosol] + sulfate [cytosol]

455. sulfate transport via ABC system, periplasmatic, EC 3.6.3.25
   ATP [cytosol] + Water [cytosol] + sulfate [periplasm] → ADP [cytosol] + proton [cytosol] + hydrogenphosphate [cytosol] + sulfate [cytosol]

456. Spermidine diffusion extracellular to periplasm
   Spermidine [extracellular space] ⇌ Spermidine [periplasm]

457. spermidine transport via ABC system, periplasmatic, EC 3.6.3.31
   ATP [cytosol] + Water [cytosol] + Spermidine [periplasm] → ADP [cytosol] + proton [cytosol] + hydrogenphosphate [cytosol] + Spermidine [cytosol]

458. Stachyose diffusion extracellular to periplasm
   Stachyose [extracellular space] ⇌ Stachyose [periplasm]

459. stachyose transport via ABC system (import), periplasmatic
   ATP [cytosol] + Water [cytosol] + Stachyose [periplasm] → ADP [cytosol] + proton [cytosol] + hydrogenphosphate [cytosol] + Stachyose [cytosol]

460. Sucrose diffusion extracellular to periplasm
   Sucrose [extracellular space] ⇌ Sucrose [periplasm]

461. sucrose transport via PEP:Pyr PTS, periplasmatic
   Phosphoenolpyruvate [cytosol] + Sucrose [periplasm] → Pyruvate [cytosol] + Sucrose 6-phosphate [cytosol]

462. sulfoacetate diffusion extracellular to periplasm
   sulfoacetate [extracellular space] ⇌ sulfoacetate [periplasm]

463. sulfoacetate transport via ABC system, periplasmatic
   ATP [cytosol] + Water [cytosol] + sulfoacetate [periplasm] → ADP [cytosol] + proton [cytosol] + hydrogenphosphate [cytosol] + sulfoacetate [cytosol]

464. D-Tagaturonate diffusion extracellular to periplasm
   D-Tagaturonate [extracellular space] ⇌ D-Tagaturonate [periplasm]

465. D-Tagaturonate transport via ABC system, periplasmatic
   ATP [cytosol] + Water [cytosol] + D-Tagaturonate [periplasm] → ADP [cytosol] + proton [cytosol] + hydrogenphosphate [cytosol] + D-Tagaturonate [cytosol]

466. Taurine diffusion extracellular to periplasm
   Taurine [extracellular space] ⇌ Taurine [periplasm]

467. taurine transport via ABC system, periplasmatic, EC 3.6.3.36
   ATP [cytosol] + Water [cytosol] + Taurine [periplasm] → ADP [cytosol] + proton [cytosol] + hydrogenphosphate [cytosol] + Taurine [cytosol]

468. Taurocholate diffusion extracellular to periplasm
   taurocholate [extracellular space] ⇌ taurocholate [periplasm]

469. taurochenodeoxycholate diffusion extracellular to periplasm
   taurochenodeoxycholate [extracellular space] ⇌ taurochenodeoxycholate [periplasm]

470. Taurodeoxycholic acid diffusion extracellular to periplasm
   Taurodeoxycholic acid [extracellular space] ⇌ Taurodeoxycholic acid [periplasm]

471. Tetrahydrofolate secretion, periplasmatic
   5,6,7,8-Tetrahydrofolate [cytosol] → 5,6,7,8-Tetrahydrofolate [periplasm]

472. 5,6,7,8-Tetrahydrofolate diffusion extracellular to periplasm
   5,6,7,8-Tetrahydrofolate [extracellular space] ⇌ 5,6,7,8-Tetrahydrofolate [periplasm]

473. Thiamin diffusion extracellular to periplasm
   Thiamin [extracellular space] ⇌ Thiamin [periplasm]

474. thiamine transport via ABC system, periplasmatic
   ATP [cytosol] + Water [cytosol] + Thiamin [periplasm] → ADP [cytosol] + proton [cytosol] + hydrogenphosphate [cytosol] + Thiamin [cytosol]

475. Thiamine export via diffusion, periplasmatic
   Thiamin [cytosol] → Thiamin [periplasm]

476. L-threonine diffusion extracellular to periplasm
   L-threonine [extracellular space] ⇌ L-threonine [periplasm]

477. L-threonine reversible transport via proton symport, periplasmatic
   proton [periplasm] + L-threonine [periplasm] ⇌ proton [cytosol] + L-threonine [cytosol]

478. Thymidine diffusion extracellular to periplasm
   Thymidine [extracellular space] ⇌ Thymidine [periplasm]

479. Thymidine Transport in via Proton Symport Reversible, periplasmatic
   proton [periplasm] + Thymidine [periplasm] ⇌ proton [cytosol] + Thymidine [cytosol]

480. Thymidine Transport in via Sodium Symport, periplasmatic
   Sodium [periplasm] + Thymidine [periplasm] → Sodium [cytosol] + Thymidine [cytosol]

481. Trimethylamine N-oxide diffusion extracellular to periplasm
   Trimethylamine N-oxide [extracellular space] ⇌ Trimethylamine N-oxide [periplasm]

482. trimethylamine diffusion extracellular to periplasm
   trimethylamine [extracellular space] ⇌ trimethylamine [periplasm]

483. Trehalose diffusion extracellular to periplasm
   Trehalose [extracellular space] ⇌ Trehalose [periplasm]

484. trehalose transport via PEP:Pyr PTS, periplasmatic, EC 2.7.1.69
   Phosphoenolpyruvate [cytosol] + Trehalose [periplasm] → Pyruvate [cytosol] + alpha,alpha-Trehalose 6-phosphate [cytosol]

485. L-tryptophan diffusion extracellular to periplasm
   L-tryptophan [extracellular space] ⇌ L-tryptophan [periplasm]

486. L-tryptophan reversible transport via proton symport, periplasmatic
   proton [periplasm] + L-tryptophan [periplasm] ⇌ proton [cytosol] + L-tryptophan [cytosol]

487. thiosulfate(2-) diffusion extracellular to periplasm
   thiosulfate(2-) [extracellular space] ⇌ thiosulfate(2-) [periplasm]

488. thiosulfate transport via ABC system, periplasmatic, EC 3.6.3.25
   ATP [cytosol] + Water [cytosol] + thiosulfate(2-) [periplasm] → ADP [cytosol] + proton [cytosol] + hydrogenphosphate [cytosol] + thiosulfate(2-) [cytosol]

489. tetradecanoate (n-C14:0) diffusion extracellular to periplasm
   tetradecanoate (n-C14:0) [extracellular space] ⇌ tetradecanoate (n-C14:0) [periplasm]

490. Tetradecanoate transport via proton symport, periplasmatic
   proton [periplasm] + tetradecanoate (n-C14:0) [periplasm] → proton [cytosol] + tetradecanoate (n-C14:0) [cytosol]

491. L-tyrosine diffusion extracellular to periplasm
   L-tyrosine [extracellular space] ⇌ L-tyrosine [periplasm]

492. L-tyrosine reversible transport via proton symport, periplasmatic
   proton [periplasm] + L-tyrosine [periplasm] ⇌ proton [cytosol] + L-tyrosine [cytosol]

493. uracil diffusion extracellular to periplasm
   uracil [extracellular space] ⇌ uracil [periplasm]

494. uracil transport in via proton symport, periplasmatic
   proton [periplasm] + uracil [periplasm] → proton [cytosol] + uracil [cytosol]

495. Uridine diffusion extracellular to periplasm
   Uridine [extracellular space] ⇌ Uridine [periplasm]

496. Uridine Transport in via Proton Symport Reversible, periplasmatic
   proton [periplasm] + Uridine [periplasm] ⇌ proton [cytosol] + Uridine [cytosol]

497. Uridine Transport in via Sodium Symport, periplasmatic
   Sodium [periplasm] + Uridine [periplasm] → Sodium [cytosol] + Uridine [cytosol]

498. L-valine diffusion extracellular to periplasm
   L-valine [extracellular space] ⇌ L-valine [periplasm]

499. L-valine transport via ABC system, periplasmatic
   ATP [cytosol] + Water [cytosol] + L-valine [periplasm] → ADP [cytosol] + proton [cytosol] + hydrogenphosphate [cytosol] + L-valine [cytosol]

500. L-valine reversible transport via proton symport, periplasmatic
   proton [periplasm] + L-valine [periplasm] ⇌ proton [cytosol] + L-valine [cytosol]

501. Xanthine diffusion extracellular to periplasm
   Xanthine [extracellular space] ⇌ Xanthine [periplasm]

502. xanthine transport in via proton symport, periplasmatic
   proton [periplasm] + Xanthine [periplasm] → proton [cytosol] + Xanthine [cytosol]

503. aldehydo-D-xylose diffusion extracellular to periplasm
   aldehydo-D-xylose [extracellular space] ⇌ aldehydo-D-xylose [periplasm]

504. D-xylose transport via ABC system, periplasmatic
   ATP [cytosol] + Water [cytosol] + aldehydo-D-xylose [periplasm] → ADP [cytosol] + proton [cytosol] + hydrogenphosphate [cytosol] + aldehydo-D-xylose [cytosol]

505. D-Xylose Reversible Transport, periplasmatic
   aldehydo-D-xylose [periplasm] ⇌ aldehydo-D-xylose [cytosol]

506. Zinc diffusion extracellular to periplasm
   Zinc [extracellular space] ⇌ Zinc [periplasm]

507. zinc transport via ABC system, periplasmatic, EC 3.6.3.5
   ATP [cytosol] + Water [cytosol] + Zinc [periplasm] → ADP [cytosol] + proton [cytosol] + hydrogenphosphate [cytosol] + Zinc [cytosol]

Subsystem: Transport, periplasmatic